Reactions with no subsystem in Homo sapiens (part 5 of 33)
Subsystem of MCF7_ecModel_deletions_AcCoA (SysBioChalmers/EnzymeConstrained_humanModels), a genome-scale metabolic model of Homo sapiens. It holds 8118 reactions and 1753 genes.

reaction | equation | compartment | EC | gene rule | PMID
draw_prot_P04062 | 59.7158 prot_pool => prot_P04062 | extracellular | - | GBA1 | -
(No2) | pmet_HMR_0762 [cytosol] + 7.93651e-06 prot_P04062 [extracellular] => ceramide pool [cytosol] + glucose [cytosol] | several | - | GBA1 | -
draw_prot_P04066 | 53.6883 prot_pool => prot_P04066 | extracellular | - | FUCA1 | -
(No2) | pmet_HMR_7580 + 1.62443e-05 prot_P04066 => 6-deoxy-L-galactose + de-Fuc form of PA6 | extracellular | - | FUCA1 | -
(No2) | 1.62443e-05 prot_P04066 + pmet_HMR_7373 => 6-deoxy-L-galactose + keratan sulfate I, degradation product 1 | extracellular | - | FUCA1 | -
draw_prot_P04075 | 39.4196 prot_pool => prot_P04075 | extracellular | - | ALDOA | -
(No2) | pmet_HMR_4355 [cytosol] + 4.65289e-06 prot_P04075 [extracellular] => sedoheptulose-1,7-bisphosphate [cytosol] | several | - | ALDOA | -
(No2) | 4.65289e-06 prot_P04075 [extracellular] + pmet_HMR_4375 [cytosol] => fructose-1,6-bisphosphate [cytosol] | several | - | ALDOA | -
(No2) | 4.65289e-06 prot_P04075 [extracellular] + pmet_HMR_8762 [cytosol] => DHAP [cytosol] + glyceraldehyde [cytosol] | several | - | ALDOA | -
(No2) | 4.65289e-06 prot_P04075 [extracellular] + pmet_HMR_8773 [cytosol] => DHAP [cytosol] + glycolaldehyde [cytosol] | several | - | ALDOA | -
(reversible) (No2) | 4.65289e-06 prot_P04075 [extracellular] + pmet_HMR_4375_REV [cytosol] => DHAP [cytosol] + GAP [cytosol] | several | - | ALDOA | -
(reversible) (No2) | 4.65289e-06 prot_P04075 [extracellular] + pmet_HMR_8762_REV [cytosol] => D-tagatose-6-phosphate [cytosol] | several | - | ALDOA | -
(reversible) (No2) | 4.65289e-06 prot_P04075 [extracellular] + pmet_HMR_8773_REV [cytosol] => D-xylulose-1-phosphate [cytosol] | several | - | ALDOA | -
draw_prot_P04179 | 24.7218 prot_pool => prot_P04179 | extracellular | - | SOD2 | -
(No1) | pmet_HMR_3960 [cytosol] + 1.38889e-08 prot_P04179 [extracellular] => H2O2 [cytosol] + O2 [cytosol] | several | - | SOD2 | -
draw_prot_P04180 | 49.5775 prot_pool => prot_P04180 | extracellular | - | LCAT | -
draw_prot_P04181 | 48.5343 prot_pool => prot_P04181 | extracellular | - | OAT | -
draw_prot_P04183 | 25.4685 prot_pool => prot_P04183 | extracellular | - | TK1 | -
draw_prot_P04406 | 36.0528 prot_pool => prot_P04406 | extracellular | - | GAPDH | -
(No2) | pmet_HMR_4373 [cytosol] + 3.77415e-06 prot_P04406 [extracellular] => GAP [cytosol] + NAD+ [cytosol] + Pi [cytosol] | several | - | GAPDH | -
(reversible) (No2) | 1.39587e-06 prot_P04406 [extracellular] + pmet_HMR_4373_REV [cytosol] => 1,3-bisphospho-D-glycerate [cytosol] + H+ [cytosol] + NADH [cytosol] | several | - | GAPDH | -
draw_prot_P04424 | 51.6576 prot_pool => prot_P04424 | extracellular | - | ASL | -
(No1) | pmet_HMR_3813 [cytosol] + 8.05153e-06 prot_P04424 [extracellular] => argininosuccinate [cytosol] | several | - | ASL | -
(reversible) (No1) | 8.46883e-05 prot_P04424 [extracellular] + pmet_HMR_3813_REV [cytosol] => arginine [cytosol] + fumarate [cytosol] | several | - | ASL | -
draw_prot_P04626 | 137.91 prot_pool => prot_P04626 | extracellular | - | ERBB2 | -
(No36) | pmet_HMR_7617 [cytosol] + 5.05051e-06 prot_P04626 [extracellular] => tyrosine-phosphate [cytosol] + ADP [cytosol] | several | - | ERBB2 | -
draw_prot_P04798 | 58.1648 prot_pool => prot_P04798 | extracellular | - | CYP1A1 | -
(No2) | pmet_HMR_8566 [cytosol] + 2.17865e-05 prot_P04798 [extracellular] => 6-hydroxymelatonin [cytosol] + H2O [cytosol] + NADP+ [cytosol] | several | - | CYP1A1 | -
(No5) | 2.17865e-05 prot_P04798 [extracellular] + pmet_HMR_7940 [endoplasmic reticulum] => estrone [endoplasmic reticulum] + formate [endoplasmic reticulum] + 2 H2O [endoplasmic reticulum] + NADP+ [endoplasmic reticulum] | several | - | CYP1A1 | -
(No5) | 2.17865e-05 prot_P04798 [extracellular] + pmet_HMR_7941 [endoplasmic reticulum] => estradiol-17beta [endoplasmic reticulum] + formate [endoplasmic reticulum] + 2 H2O [endoplasmic reticulum] + NADP+ [endoplasmic reticulum] | several | - | CYP1A1 | -
(No5) | 2.17865e-05 prot_P04798 [extracellular] + pmet_HMR_6657 [cytosol] => 18-hydroxy-all-trans-retinoate [cytosol] + H2O [cytosol] + NADP+ [cytosol] | several | - | CYP1A1 | -
(No5) | 2.17865e-05 prot_P04798 [extracellular] + pmet_HMR_6658 [endoplasmic reticulum] => 18-hydroxy-all-trans-retinoate [endoplasmic reticulum] + H2O [endoplasmic reticulum] + NADP+ [endoplasmic reticulum] | several | - | CYP1A1 | -
(No2) | 2.26943e-06 prot_P04798 [extracellular] + pmet_HMR_4548 [cytosol] => hydroxide [cytosol] + melatonin [cytosol] | several | - | CYP1A1 | -
(reversible) (No2) | 2.26943e-06 prot_P04798 [extracellular] + pmet_HMR_4548_REV [cytosol] => 6-hydroxymelatonin [cytosol] + H+ [cytosol] | several | - | CYP1A1 | -
draw_prot_P04818 | 35.7157 prot_pool => prot_P04818 | extracellular | - | TYMS | -
draw_prot_P05023 | 112.895 prot_pool => prot_P05023 | extracellular | - | ATP1A1 | -
(No107) | pmet_HMR_6916 [mitochondria] + 9.25926e-05 prot_P05023 [extracellular] => ATP [mitochondria] + 4 H+ [mitochondria] + H2O [mitochondria] | several | - | ATP1A1 | -
(No2) | 9.25926e-05 prot_P05023 [extracellular] + pmet_HMR_5295 [cytosol] => ADP [cytosol] + K+ [cytosol] + Na+ [extracellular] + Pi [cytosol] | several | - | ATP1A1 | -
(No3) | 0.000185185 prot_P05023 [extracellular] + pmet_HMR_5429 [cytosol] => ADP [cytosol] + 2 K+ [cytosol] + 3 Na+ [extracellular] + Pi [cytosol] | several | - | ATP1A1 | -
draw_prot_P05026 | 35.0608 prot_pool => prot_P05026 | extracellular | - | ATP1B1 | -
(No88) | pmet_HMR_6916 [mitochondria] + 1.16713e-06 prot_P05026 [extracellular] => ATP [mitochondria] + 4 H+ [mitochondria] + H2O [mitochondria] | several | - | ATP1B1 | -
(No2) | 0.000185185 prot_P05026 [extracellular] + pmet_HMR_5429 [cytosol] => ADP [cytosol] + 2 K+ [cytosol] + 3 Na+ [extracellular] + Pi [cytosol] | several | - | ATP1B1 | -
draw_prot_P05165 | 80.0583 prot_pool => prot_P05165 | extracellular | - | PCCA | -
(No2) | pmet_HMR_3208 [mitochondria] + 0.000138889 prot_P05165 [extracellular] => ADP [mitochondria] + methylmalonyl-CoA [mitochondria] + Pi [mitochondria] | several | - | PCCA | -
draw_prot_P05166 | 58.2152 prot_pool => prot_P05166 | extracellular | - | PCCB | -
(No1) | pmet_HMR_3208 [mitochondria] + 0.000138889 prot_P05166 [extracellular] => ADP [mitochondria] + methylmalonyl-CoA [mitochondria] + Pi [mitochondria] | several | - | PCCB | -
draw_prot_P05177 | 58.2938 prot_pool => prot_P05177 | extracellular | - | CYP1A2 | -
draw_prot_P05181 | 56.8484 prot_pool => prot_P05181 | extracellular | - | CYP2E1 | -
(No1) | 1.17702e-05 prot_P05181 [extracellular] + pmet_HMR_7940 [endoplasmic reticulum] => estrone [endoplasmic reticulum] + formate [endoplasmic reticulum] + 2 H2O [endoplasmic reticulum] + NADP+ [endoplasmic reticulum] | several | - | CYP2E1 | -
(No1) | 1.17702e-05 prot_P05181 [extracellular] + pmet_HMR_7941 [endoplasmic reticulum] => estradiol-17beta [endoplasmic reticulum] + formate [endoplasmic reticulum] + 2 H2O [endoplasmic reticulum] + NADP+ [endoplasmic reticulum] | several | - | CYP2E1 | -
(No1) | 1.17702e-05 prot_P05181 [extracellular] + pmet_HMR_6657 [cytosol] => 18-hydroxy-all-trans-retinoate [cytosol] + H2O [cytosol] + NADP+ [cytosol] | several | - | CYP2E1 | -
(No1) | 1.17702e-05 prot_P05181 [extracellular] + pmet_HMR_6658 [endoplasmic reticulum] => 18-hydroxy-all-trans-retinoate [endoplasmic reticulum] + H2O [endoplasmic reticulum] + NADP+ [endoplasmic reticulum] | several | - | CYP2E1 | -
(No2) | 1.17702e-05 prot_P05181 [extracellular] + pmet_HMR_2129 [cytosol] => 23s,25-dihydroxyvitamin D3 [cytosol] + H2O [cytosol] + NADP+ [cytosol] | several | - | CYP2E1 | -
(No2) | 6.56685e-06 prot_P05181 [extracellular] + pmet_HMR_2130 [mitochondria] => calcidiol [mitochondria] + H+ [mitochondria] + NADPH [mitochondria] + O2 [mitochondria] | several | - | CYP2E1 | -
(No2) | 0.000992063 prot_P05181 [extracellular] + pmet_HMR_2131 [cytosol] => 23S,25,26-trihydroxyvitamin D3 [cytosol] + H2O [cytosol] + NAD+ [cytosol] | several | - | CYP2E1 | -
(No2) | 0.000992063 prot_P05181 [extracellular] + pmet_HMR_2132 [mitochondria] => 23S,25,26-trihydroxyvitamin D3 [mitochondria] + H2O [mitochondria] + NAD+ [mitochondria] | several | - | CYP2E1 | -
(No2) | 1.71468e-05 prot_P05181 [extracellular] + pmet_HMR_2133 [cytosol] => 25-hydroxyvitamin D3-26,23-lactol [cytosol] + H2O2 [cytosol] | several | - | CYP2E1 | -
(No2) | 1.71468e-05 prot_P05181 [extracellular] + pmet_HMR_2134 [mitochondria] => 25-hydroxyvitamin D3-26,23-lactol [mitochondria] + H2O2 [mitochondria] | several | - | CYP2E1 | -
(No2) | 1.71468e-05 prot_P05181 [extracellular] + pmet_HMR_2135 [cytosol] => 25-hydroxyvitamin D3-26,23-lactone [cytosol] + H2O2 [cytosol] | several | - | CYP2E1 | -
(No2) | 1.71468e-05 prot_P05181 [extracellular] + pmet_HMR_2136 [mitochondria] => 25-hydroxyvitamin D3-26,23-lactone [mitochondria] + H2O2 [mitochondria] | several | - | CYP2E1 | -
(No2) | 1.17702e-05 prot_P05181 [extracellular] + pmet_HMR_2142 [cytosol] => 24-oxo-1alpha,25-dihydroxyvitamin D3 [cytosol] + H+ [cytosol] + H2O [cytosol] + NADP+ [cytosol] | several | - | CYP2E1 | -
(No2) | 1.17702e-05 prot_P05181 [extracellular] + pmet_HMR_2143 [mitochondria] => 24-oxo-1alpha,25-dihydroxyvitamin D3 [mitochondria] + H+ [mitochondria] + H2O [mitochondria] + NADP+ [mitochondria] | several | - | CYP2E1 | -
(No2) | 1.17702e-05 prot_P05181 [extracellular] + pmet_HMR_2144 [cytosol] => 24-oxo-1alpha,23,25-trihydroxyvitamin D3 [cytosol] + H2O [cytosol] + NADP+ [cytosol] | several | - | CYP2E1 | -
(No2) | 1.17702e-05 prot_P05181 [extracellular] + pmet_HMR_2145 [mitochondria] => 24-oxo-1alpha,23,25-trihydroxyvitamin D3 [mitochondria] + H2O [mitochondria] + NADP+ [mitochondria] | several | - | CYP2E1 | -
(reversible) (No2) | 1.17702e-05 prot_P05181 [extracellular] + pmet_HMR_2130_REV [mitochondria] => 23s,25-dihydroxyvitamin D3 [mitochondria] + H2O [mitochondria] + NADP+ [mitochondria] | several | - | CYP2E1 | -
draw_prot_P05186 | 57.3042 prot_pool => prot_P05186 | extracellular | - | ALPL | -
(No1) | pmet_HMR_4390 + 2.86074e-07 prot_P05186 => glycerone + Pi | extracellular | - | ALPL | -
(reversible) (No1) | 2.86074e-07 prot_P05186 + pmet_HMR_4390_REV => DHAP + H2O | extracellular | - | ALPL | -
draw_prot_P05187 | 57.9534 prot_pool => prot_P05187 | extracellular | - | ALPP | -
(No2) | pmet_HMR_4390 + 2.86074e-07 prot_P05187 => glycerone + Pi | extracellular | - | ALPP | -
(reversible) (No2) | 2.86074e-07 prot_P05187 + pmet_HMR_4390_REV => DHAP + H2O | extracellular | - | ALPP | -
draw_prot_P05423 | 44.3955 prot_pool => prot_P05423 | extracellular | - | POLR3D | -
(No30) | pmet_HMR_7161 [cytosol] + 9.27644e-07 prot_P05423 [extracellular] => PPi [cytosol] + RNA [cytosol] | several | - | POLR3D | -
draw_prot_P05496 | 14.2766 prot_pool => prot_P05496 | extracellular | - | ATP5MC1 | -
(No101) | pmet_HMR_6916 [mitochondria] + 1.16713e-06 prot_P05496 [extracellular] => ATP [mitochondria] + 4 H+ [mitochondria] + H2O [mitochondria] | several | - | ATP5MC1 | -
draw_prot_P06132 | 40.7866 prot_pool => prot_P06132 | extracellular | - | UROD | -
draw_prot_P06133 | 60.5119 prot_pool => prot_P06133 | extracellular | - | UGT2B4 | -
(No2) | pmet_HMR_7987 [endoplasmic reticulum] + 1.93992e-07 prot_P06133 [extracellular] => 5alpha-dihydrotestosterone-glucuronide [endoplasmic reticulum] + UDP [endoplasmic reticulum] | several | - | UGT2B4 | -
draw_prot_P06213 | 156.331 prot_pool => prot_P06213 | extracellular | - | INSR | -
(No55) | pmet_HMR_7617 [cytosol] + 5.05051e-06 prot_P06213 [extracellular] => tyrosine-phosphate [cytosol] + ADP [cytosol] | several | - | INSR | -
draw_prot_P06280 | 48.7665 prot_pool => prot_P06280 | extracellular | - | GLA | -
(No1) | pmet_HMR_4416 + 2.77778e-11 prot_P06280 => galactose + glycerol | extracellular | - | GLA | -
draw_prot_P06493 | 34.0951 prot_pool => prot_P06493 | extracellular | - | CDK1 | -
(No236) | pmet_HMR_9577 [cytosol] + 0.000992063 prot_P06493 [extracellular] => ADP [cytosol] + phosphoprotein [cytosol] | several | - | CDK1 | -
draw_prot_P06576 | 56.5594 prot_pool => prot_P06576 | extracellular | - | ATP5F1B | -
(No49) | pmet_HMR_6916 [mitochondria] + 1.63399e-05 prot_P06576 [extracellular] => ATP [mitochondria] + 4 H+ [mitochondria] + H2O [mitochondria] | several | - | ATP5F1B | -
draw_prot_P06733 | 47.1684 prot_pool => prot_P06733 | extracellular | - | ENO1 | -
(No1) | pmet_HMR_4363 [cytosol] + 3.40081e-06 prot_P06733 [extracellular] => H2O [cytosol] + PEP [cytosol] | several | - | ENO1 | -
(reversible) (No1) | 3.40081e-06 prot_P06733 [extracellular] + pmet_HMR_4363_REV [cytosol] => 2-phospho-D-glycerate [cytosol] | several | - | ENO1 | -
draw_prot_P06737 | 97.1475 prot_pool => prot_P06737 | extracellular | - | PYGL | -
(No1) | pmet_HMR_5398 [cytosol] + 0.277778 prot_P06737 [extracellular] => 3 glucose-1-phosphate [cytosol] + glycogenin G4G4 [cytosol] | several | - | PYGL | -
(No1) | 0.277778 prot_P06737 [extracellular] + pmet_HMR_5401 [cytosol] => 7 glucose-1-phosphate [cytosol] + glycogenin [cytosol] | several | - | PYGL | -
draw_prot_P06744 | 63.1464 prot_pool => prot_P06744 | extracellular | - | GPI | -
draw_prot_P06746 | 38.1772 prot_pool => prot_P06746 | extracellular | - | POLB | -
(No5) | pmet_HMR_7160 [cytosol] + 0.00677507 prot_P06746 [extracellular] => DNA [cytosol] + PPi [cytosol] | several | - | POLB | -
draw_prot_P07195 | 36.6381 prot_pool => prot_P07195 | extracellular | - | LDHB | -
(No1) | pmet_HMR_4281 [peroxisome] + 1.00462e-06 prot_P07195 [extracellular] => L-lactate [peroxisome] + NAD+ [peroxisome] | several | - | LDHB | -
(No1) | 1.00462e-06 prot_P07195 [extracellular] + pmet_HMR_4388 [cytosol] => L-lactate [cytosol] + NAD+ [cytosol] | several | - | LDHB | -
(No1) | 4.62963e-06 prot_P07195 [extracellular] + pmet_HMR_5351 [cytosol] => 2-oxobutyrate [cytosol] + H+ [cytosol] + NADH [cytosol] | several | - | LDHB | -
(No1) | 4.62963e-06 prot_P07195 [extracellular] + pmet_HMR_8780 [cytosol] => H+ [cytosol] + NADH [cytosol] + oxalate [cytosol] | several | - | LDHB | -
(reversible) (No1) | 4.62963e-06 prot_P07195 [extracellular] + pmet_HMR_4281_REV [peroxisome] => H+ [peroxisome] + NADH [peroxisome] + pyruvate [peroxisome] | several | - | LDHB | -
(reversible) (No1) | 4.62963e-06 prot_P07195 [extracellular] + pmet_HMR_4388_REV [cytosol] => H+ [cytosol] + NADH [cytosol] + pyruvate [cytosol] | several | - | LDHB | -
(reversible) (No1) | 1.04154e-06 prot_P07195 [extracellular] + pmet_HMR_5351_REV [cytosol] => 2-hydroxybutyrate [cytosol] + NAD+ [cytosol] | several | - | LDHB | -
draw_prot_P07311 | 11.2607 prot_pool => prot_P07311 | extracellular | - | ACYP1 | -
(No1) | pmet_HMR_4370 [cytosol] + 1.95618e-07 prot_P07311 [extracellular] => 3-phospho-D-glycerate [cytosol] + Pi [cytosol] | several | - | ACYP1 | -
draw_prot_P07738 | 30.0049 prot_pool => prot_P07738 | extracellular | - | BPGM | -
(No2) | pmet_HMR_4365 [cytosol] + 0.0750751 prot_P07738 [extracellular] => 3-phospho-D-glycerate [cytosol] | several | - | BPGM | -
(No2) | 0.0750751 prot_P07738 [extracellular] + pmet_HMR_4371 [cytosol] => 2,3-bisphospho-D-glycerate [cytosol] | several | - | BPGM | -
(reversible) (No2) | 5.24109e-07 prot_P07738 [extracellular] + pmet_HMR_4365_REV [cytosol] => 2-phospho-D-glycerate [cytosol] | several | - | BPGM | -
draw_prot_P07741 | 19.6076 prot_pool => prot_P07741 | extracellular | - | APRT | -
draw_prot_P07814 | 170.589 prot_pool => prot_P07814 | extracellular | - | EPRS1 | -
(No2) | pmet_HMR_5137 [cytosol] + 3.42936e-06 prot_P07814 [extracellular] => AMP [cytosol] + L-glutamyl-tRNA(glu) [cytosol] + PPi [cytosol] | several | - | EPRS1 | -
(No1) | 3.42936e-06 prot_P07814 [extracellular] + pmet_HMR_5146 [cytosol] => AMP [cytosol] + L-prolyl-tRNA(pro) [cytosol] + PPi [cytosol] | several | - | EPRS1 | -
draw_prot_P07902 | 43.3629 prot_pool => prot_P07902 | extracellular | - | GALT | -
draw_prot_P07919 | 10.7386 prot_pool => prot_P07919 | extracellular | - | UQCRH | -
(No7) | pmet_HMR_6918 [mitochondria] + 1.98413e-06 prot_P07919 [extracellular] => 2 ferrocytochrome C [mitochondria] + 4 H+ [cytosol] + ubiquinone [mitochondria] | several | - | UQCRH | -
draw_prot_P07947 | 60.8005 prot_pool => prot_P07947 | extracellular | - | YES1 | -
(No58) | pmet_HMR_7617 [cytosol] + 5.05051e-06 prot_P07947 [extracellular] => tyrosine-phosphate [cytosol] + ADP [cytosol] | several | - | YES1 | -
draw_prot_P07949 | 124.318 prot_pool => prot_P07949 | extracellular | - | RET | -
(No50) | pmet_HMR_7617 [cytosol] + 5.05051e-06 prot_P07949 [extracellular] => tyrosine-phosphate [cytosol] + ADP [cytosol] | several | - | RET | -
draw_prot_P07954 | 54.6365 prot_pool => prot_P07954 | extracellular | - | FH | -
draw_prot_P08069 | 154.792 prot_pool => prot_P08069 | extracellular | - | IGF1R | -
(No35) | pmet_HMR_7617 [cytosol] + 5.05051e-06 prot_P08069 [extracellular] => tyrosine-phosphate [cytosol] + ADP [cytosol] | several | - | IGF1R | -
draw_prot_P08236 | 74.7311 prot_pool => prot_P08236 | extracellular | - | GUSB | -
draw_prot_P08237 | 85.1817 prot_pool => prot_P08237 | extracellular | - | PFKM | -
(No3) | pmet_HMR_4379 [cytosol] + 7.78089e-07 prot_P08237 [extracellular] => ADP [cytosol] + fructose-1,6-bisphosphate [cytosol] | several | - | PFKM | -
(No3) | 7.78089e-07 prot_P08237 [extracellular] + pmet_HMR_4301 [cytosol] => fructose-1,6-bisphosphate [cytosol] + UDP [cytosol] | several | - | PFKM | -
(No3) | 7.78089e-07 prot_P08237 [extracellular] + pmet_HMR_4774 [cytosol] => CTP [cytosol] + D-tagatose-6-phosphate [cytosol] | several | - | PFKM | -
(No3) | 7.78089e-07 prot_P08237 [extracellular] + pmet_HMR_4775 [cytosol] => IDP [cytosol] + tagatose-1,6-bisphosphate [cytosol] | several | - | PFKM | -
(No3) | 7.78089e-07 prot_P08237 [extracellular] + pmet_HMR_4567 [cytosol] => ATP [cytosol] + sedoheptulose-7-phosphate [cytosol] | several | - | PFKM | -
(No3) | 7.78089e-07 prot_P08237 [extracellular] + pmet_HMR_4568 [cytosol] => sedoheptulose-7-phosphate [cytosol] + UTP [cytosol] | several | - | PFKM | -
(reversible) (No3) | 7.78089e-07 prot_P08237 [extracellular] + pmet_HMR_4774_REV [cytosol] => CDP [cytosol] + tagatose-1,6-bisphosphate [cytosol] | several | - | PFKM | -
(reversible) (No3) | 7.78089e-07 prot_P08237 [extracellular] + pmet_HMR_4775_REV [cytosol] => D-tagatose-6-phosphate [cytosol] + ITP [cytosol] | several | - | PFKM | -
(reversible) (No3) | 7.78089e-07 prot_P08237 [extracellular] + pmet_HMR_4567_REV [cytosol] => ADP [cytosol] + sedoheptulose-1,7-bisphosphate [cytosol] | several | - | PFKM | -
(reversible) (No3) | 7.78089e-07 prot_P08237 [extracellular] + pmet_HMR_4568_REV [cytosol] => sedoheptulose-1,7-bisphosphate [cytosol] + UDP [cytosol] | several | - | PFKM | -
draw_prot_P08243 | 64.3692 prot_pool => prot_P08243 | extracellular | - | ASNS | -
draw_prot_P08397 | 39.3298 prot_pool => prot_P08397 | extracellular | - | HMBS | -
draw_prot_P08559 | 43.2953 prot_pool => prot_P08559 | extracellular | - | PDHA1 | -
(No3) | pmet_HMR_4137 [mitochondria] + 3.97393e-06 prot_P08559 [extracellular] => acetyl-CoA [mitochondria] + CO2 [mitochondria] + H+ [mitochondria] + NADH [mitochondria] | several | - | PDHA1 | -
(No1) | 3.97393e-06 prot_P08559 [extracellular] + pmet_HMR_6410 [mitochondria] => CO2 [mitochondria] + S-acetyldihydrolipoamide [mitochondria] | several | - | PDHA1 | -
draw_prot_P08574 | 35.4219 prot_pool => prot_P08574 | extracellular | - | CYC1 | -
(No8) | pmet_HMR_6918 [mitochondria] + 1.98413e-06 prot_P08574 [extracellular] => 2 ferrocytochrome C [mitochondria] + 4 H+ [cytosol] + ubiquinone [mitochondria] | several | - | CYC1 | -
draw_prot_P08581 | 155.54 prot_pool => prot_P08581 | extracellular | - | MET | -
(No21) | pmet_HMR_7617 [cytosol] + 5.05051e-06 prot_P08581 [extracellular] => tyrosine-phosphate [cytosol] + ADP [cytosol] | several | - | MET | -
draw_prot_P08842 | 65.4917 prot_pool => prot_P08842 | extracellular | - | STS | -
draw_prot_P09104 | 47.2681 prot_pool => prot_P09104 | extracellular | - | ENO2 | -
(No3) | pmet_HMR_4363 [cytosol] + 3.40081e-06 prot_P09104 [extracellular] => H2O [cytosol] + PEP [cytosol] | several | - | ENO2 | -
(reversible) (No3) | 3.40081e-06 prot_P09104 [extracellular] + pmet_HMR_4363_REV [cytosol] => 2-phospho-D-glycerate [cytosol] | several | - | ENO2 | -
draw_prot_P09110 | 44.2917 prot_pool => prot_P09110 | extracellular | - | ACAA1 | -
(No1) | pmet_HMR_2513 [peroxisome] + 1.87688e-05 prot_P09110 [extracellular] => (4Z,7Z,10Z,13Z,16Z,19Z)-docosahexaenoyl-CoA [peroxisome] + acetyl-CoA [peroxisome] | several | - | ACAA1 | -
(No1) | 1.87688e-05 prot_P09110 [extracellular] + pmet_HMR_2411 [peroxisome] => (4Z,7Z,10Z,13Z,16Z)-docosapentaenoyl-CoA [peroxisome] + acetyl-CoA [peroxisome] | several | - | ACAA1 | -
(No1) | 1.87688e-05 prot_P09110 [extracellular] + pmet_HMR_3465 [peroxisome] => acetyl-CoA [peroxisome] + gamma-linolenoyl-CoA [peroxisome] | several | - | ACAA1 | -
(No1) | 0.000198413 prot_P09110 [extracellular] + pmet_HMR_3469 [peroxisome] => 3-oxo-(6Z,9Z,12Z)-octadecatrienoyl-CoA [peroxisome] + CoA [peroxisome] | several | - | ACAA1 | -
(No1) | 1.87688e-05 prot_P09110 [extracellular] + pmet_HMR_3060 [peroxisome] => acetyl-CoA [peroxisome] + tetracosanoyl-CoA [peroxisome] | several | - | ACAA1 | -
(No1) | 1.87688e-05 prot_P09110 [extracellular] + pmet_HMR_3065 [peroxisome] => acetyl-CoA [peroxisome] + docosanoyl-CoA [peroxisome] | several | - | ACAA1 | -
(No1) | 1.87688e-05 prot_P09110 [extracellular] + pmet_HMR_3069 [peroxisome] => acetyl-CoA [peroxisome] + eicosanoyl-CoA [peroxisome] | several | - | ACAA1 | -
(No1) | 1.87688e-05 prot_P09110 [extracellular] + pmet_HMR_3073 [peroxisome] => acetyl-CoA [peroxisome] + stearoyl-CoA [peroxisome] | several | - | ACAA1 | -
(No1) | 1.87688e-05 prot_P09110 [extracellular] + pmet_HMR_3077 [peroxisome] => acetyl-CoA [peroxisome] + palmitoyl-CoA [peroxisome] | several | - | ACAA1 | -
(No1) | 1.87688e-05 prot_P09110 [extracellular] + pmet_HMR_3081 [peroxisome] => acetyl-CoA [peroxisome] + myristoyl-CoA [peroxisome] | several | - | ACAA1 | -
(No1) | 1.87688e-05 prot_P09110 [extracellular] + pmet_HMR_3085 [peroxisome] => acetyl-CoA [peroxisome] + lauroyl-CoA [peroxisome] | several | - | ACAA1 | -
(No1) | 1.87688e-05 prot_P09110 [extracellular] + pmet_HMR_3089 [peroxisome] => acetyl-CoA [peroxisome] + decanoyl-CoA [peroxisome] | several | - | ACAA1 | -
(No1) | 1.87688e-05 prot_P09110 [extracellular] + pmet_HMR_3093 [peroxisome] => acetyl-CoA [peroxisome] + octanoyl-CoA [peroxisome] | several | - | ACAA1 | -
(No1) | 1.87688e-05 prot_P09110 [extracellular] + pmet_HMR_3097 [peroxisome] => acetyl-CoA [peroxisome] + hexanoyl-CoA [peroxisome] | several | - | ACAA1 | -
(No1) | 1.87688e-05 prot_P09110 [extracellular] + pmet_HMR_3101 [peroxisome] => acetyl-CoA [peroxisome] + butyryl-CoA [peroxisome] | several | - | ACAA1 | -
(No1) | 1.87688e-05 prot_P09110 [extracellular] + pmet_HMR_3329 [peroxisome] => (15Z)-tetracosenoyl-CoA [peroxisome] + acetyl-CoA [peroxisome] | several | - | ACAA1 | -
(No1) | 1.87688e-05 prot_P09110 [extracellular] + pmet_HMR_3333 [peroxisome] => (13Z)-docosenoyl-CoA [peroxisome] + acetyl-CoA [peroxisome] | several | - | ACAA1 | -
(No1) | 1.87688e-05 prot_P09110 [extracellular] + pmet_HMR_3337 [peroxisome] => (11Z)-eicosenoyl-CoA [peroxisome] + acetyl-CoA [peroxisome] | several | - | ACAA1 | -
(No1) | 1.87688e-05 prot_P09110 [extracellular] + pmet_HMR_3341 [peroxisome] => acetyl-CoA [peroxisome] + oleoyl-CoA [peroxisome] | several | - | ACAA1 | -
(No1) | 1.87688e-05 prot_P09110 [extracellular] + pmet_HMR_3345 [peroxisome] => 7-hexadecenoyl-CoA [peroxisome] + acetyl-CoA [peroxisome] | several | - | ACAA1 | -
(No1) | 1.87688e-05 prot_P09110 [extracellular] + pmet_HMR_3349 [peroxisome] => 5-tetradecenoyl-CoA [peroxisome] + acetyl-CoA [peroxisome] | several | - | ACAA1 | -
(No1) | 1.87688e-05 prot_P09110 [extracellular] + pmet_HMR_3353 [peroxisome] => (3Z)-dodecenoyl-CoA [peroxisome] + acetyl-CoA [peroxisome] | several | - | ACAA1 | -
(No1) | 1.87688e-05 prot_P09110 [extracellular] + pmet_HMR_3368 [peroxisome] => (7Z)-tetradecenoyl-CoA [peroxisome] + acetyl-CoA [peroxisome] | several | - | ACAA1 | -
(No1) | 1.87688e-05 prot_P09110 [extracellular] + pmet_HMR_3373 [peroxisome] => (5Z)-dodecenoyl-CoA [peroxisome] + acetyl-CoA [peroxisome] | several | - | ACAA1 | -
(No1) | 1.87688e-05 prot_P09110 [extracellular] + pmet_HMR_3305 [peroxisome] => acetyl-CoA [peroxisome] + cis,cis-palmito-7,10-dienoyl-CoA [peroxisome] | several | - | ACAA1 | -
(No1) | 1.87688e-05 prot_P09110 [extracellular] + pmet_HMR_3310 [peroxisome] => acetyl-CoA [peroxisome] + cis,cis-myristo-5,8-dienoyl-CoA [peroxisome] | several | - | ACAA1 | -
(No1) | 1.87688e-05 prot_P09110 [extracellular] + pmet_HMR_3315 [peroxisome] => acetyl-CoA [peroxisome] + cis,cis-3,6-dodecadienoyl-CoA [peroxisome] | several | - | ACAA1 | -
(No1) | 1.87688e-05 prot_P09110 [extracellular] + pmet_HMR_3320 [peroxisome] => 4-cis-decenoyl-CoA [peroxisome] + acetyl-CoA [peroxisome] | several | - | ACAA1 | -
(No1) | 1.87688e-05 prot_P09110 [extracellular] + pmet_HMR_3398 [mitochondria] => 7 acetyl-CoA [mitochondria] + 5 FADH2 [mitochondria] + 6 H+ [mitochondria] + 6 NADH [mitochondria] | several | - | ACAA1 | -
(No1) | 1.87688e-05 prot_P09110 [extracellular] + pmet_HMR_3406 [mitochondria] => 9 acetyl-CoA [mitochondria] + 7 FADH2 [mitochondria] + 8 H+ [mitochondria] + 8 NADH [mitochondria] | several | - | ACAA1 | -
(No1) | 1.87688e-05 prot_P09110 [extracellular] + pmet_HMR_3407 [mitochondria] => 9 acetyl-CoA [mitochondria] + 7 FADH2 [mitochondria] + 8 H+ [mitochondria] + 8 NADH [mitochondria] | several | - | ACAA1 | -
(No1) | 1.87688e-05 prot_P09110 [extracellular] + pmet_HMR_3408 [mitochondria] => 9 acetyl-CoA [mitochondria] + 7 FADH2 [mitochondria] + 8 H+ [mitochondria] + 8 NADH [mitochondria] | several | - | ACAA1 | -
(No1) | 1.87688e-05 prot_P09110 [extracellular] + pmet_HMR_3409 [mitochondria] => 9 acetyl-CoA [mitochondria] + 6 FADH2 [mitochondria] + 8 H+ [mitochondria] + 8 NADH [mitochondria] | several | - | ACAA1 | -
(No1) | 1.87688e-05 prot_P09110 [extracellular] + pmet_HMR_3411 [mitochondria] => 10 acetyl-CoA [mitochondria] + 8 FADH2 [mitochondria] + 9 H+ [mitochondria] + 9 NADH [mitochondria] | several | - | ACAA1 | -
(No1) | 1.87688e-05 prot_P09110 [extracellular] + pmet_HMR_3413 [mitochondria] => 10 acetyl-CoA [mitochondria] + 7 FADH2 [mitochondria] + 9 H+ [mitochondria] + 9 NADH [mitochondria] | several | - | ACAA1 | -
(No1) | 1.87688e-05 prot_P09110 [extracellular] + pmet_HMR_3414 [mitochondria] => 10 acetyl-CoA [mitochondria] + 6 FADH2 [mitochondria] + 9 H+ [mitochondria] + 9 NADH [mitochondria] | several | - | ACAA1 | -
(No1) | 1.87688e-05 prot_P09110 [extracellular] + pmet_HMR_3416 [mitochondria] => 11 acetyl-CoA [mitochondria] + 9 FADH2 [mitochondria] + 10 H+ [mitochondria] + 10 NADH [mitochondria] | several | - | ACAA1 | -
(No1) | 1.87688e-05 prot_P09110 [extracellular] + pmet_HMR_3421 [mitochondria] => 11 acetyl-CoA [mitochondria] + 6 FADH2 [mitochondria] + 10 H+ [mitochondria] + 10 NADH [mitochondria] | several | - | ACAA1 | -
(No1) | 1.87688e-05 prot_P09110 [extracellular] + pmet_HMR_3422 [mitochondria] => 11 acetyl-CoA [mitochondria] + 5 FADH2 [mitochondria] + 10 H+ [mitochondria] + 10 NADH [mitochondria] | several | - | ACAA1 | -
(No1) | 1.87688e-05 prot_P09110 [extracellular] + pmet_HMR_3423 [mitochondria] => 10 acetyl-CoA [mitochondria] + 7 FADH2 [mitochondria] + 9 H+ [mitochondria] + 9 NADH [mitochondria] | several | - | ACAA1 | -
(No1) | 1.87688e-05 prot_P09110 [extracellular] + pmet_HMR_3424 [mitochondria] => 11 acetyl-CoA [mitochondria] + 8 FADH2 [mitochondria] + 10 H+ [mitochondria] + 10 NADH [mitochondria] | several | - | ACAA1 | -
(No1) | 1.87688e-05 prot_P09110 [extracellular] + pmet_HMR_3425 [mitochondria] => 11 acetyl-CoA [mitochondria] + 7 FADH2 [mitochondria] + 10 H+ [mitochondria] + 10 NADH [mitochondria] | several | - | ACAA1 | -
(No1) | 1.87688e-05 prot_P09110 [extracellular] + pmet_HMR_3426 [mitochondria] => 9 acetyl-CoA [mitochondria] + 5 FADH2 [mitochondria] + 8 H+ [mitochondria] + 8 NADH [mitochondria] | several | - | ACAA1 | -
(No1) | 1.87688e-05 prot_P09110 [extracellular] + pmet_HMR_9719 [mitochondria] => 9 acetyl-CoA [mitochondria] + 4 FADH2 [mitochondria] + 8 H+ [mitochondria] + 8 NADH [mitochondria] | several | - | ACAA1 | -
(No1) | 1.87688e-05 prot_P09110 [extracellular] + pmet_HMR_3427 [mitochondria] => 10 acetyl-CoA [mitochondria] + 5 FADH2 [mitochondria] + 9 H+ [mitochondria] + 9 NADH [mitochondria] | several | - | ACAA1 | -
(No1) | 1.87688e-05 prot_P09110 [extracellular] + pmet_HMR_3428 [mitochondria] => 10 acetyl-CoA [mitochondria] + 4 FADH2 [mitochondria] + 9 H+ [mitochondria] + 9 NADH [mitochondria] | several | - | ACAA1 | -
(No1) | 1.87688e-05 prot_P09110 [extracellular] + pmet_HMR_3429 [mitochondria] => 11 acetyl-CoA [mitochondria] + 5 FADH2 [mitochondria] + 10 H+ [mitochondria] + 10 NADH [mitochondria] | several | - | ACAA1 | -
(No1) | 1.87688e-05 prot_P09110 [extracellular] + pmet_HMR_3430 [mitochondria] => 11 acetyl-CoA [mitochondria] + 4 FADH2 [mitochondria] + 10 H+ [mitochondria] + 10 NADH [mitochondria] | several | - | ACAA1 | -
(No1) | 1.87688e-05 prot_P09110 [extracellular] + pmet_HMR_3431 [mitochondria] => 10 acetyl-CoA [mitochondria] + 6 FADH2 [mitochondria] + 9 H+ [mitochondria] + 9 NADH [mitochondria] | several | - | ACAA1 | -
(No1) | 1.87688e-05 prot_P09110 [extracellular] + pmet_HMR_3432 [mitochondria] => 11 acetyl-CoA [mitochondria] + 7 FADH2 [mitochondria] + 10 H+ [mitochondria] + 10 NADH [mitochondria] | several | - | ACAA1 | -
draw_prot_P09417 | 25.7893 prot_pool => prot_P09417 | extracellular | - | QDPR | -
draw_prot_P09467 | 36.8421 prot_pool => prot_P09467 | extracellular | - | FBP1 | -
(No2) | pmet_HMR_4377 [cytosol] + 1.18203e-05 prot_P09467 [extracellular] => fructose-6-phosphate [cytosol] + Pi [cytosol] | several | - | FBP1 | -
draw_prot_P09622 | 54.1766 prot_pool => prot_P09622 | extracellular | - | DLD | -
(No1) | pmet_HMR_4137 [mitochondria] + 4.83933e-07 prot_P09622 [extracellular] => acetyl-CoA [mitochondria] + CO2 [mitochondria] + H+ [mitochondria] + NADH [mitochondria] | several | - | DLD | -
(No1) | 4.28009e-07 prot_P09622 [extracellular] + pmet_HMR_6409 [mitochondria] => dihydrolipoamide [mitochondria] + NAD+ [mitochondria] | several | - | DLD | -
(No1) | 4.28009e-07 prot_P09622 [extracellular] + pmet_HMR_8433 [mitochondria] => CO2 [mitochondria] + S-aminomethyldihydrolipoamide [mitochondria] | several | - | DLD | -
(No1) | 3.08985e-07 prot_P09622 [extracellular] + pmet_HMR_8434 [mitochondria] => 5,10-methylene-THF [mitochondria] + dihydrolipoamide [mitochondria] + NH3 [mitochondria] | several | - | DLD | -
(No1) | 3.08985e-07 prot_P09622 [extracellular] + pmet_HMR_8435 [mitochondria] => CO2 [mitochondria] + S-aminomethyldihydrolipoylprotein [mitochondria] | several | - | DLD | -
(No1) | 3.08985e-07 prot_P09622 [extracellular] + pmet_HMR_8436 [mitochondria] => 5,10-methylene-THF [mitochondria] + dihydrolipoylprotein [mitochondria] + NH3 [mitochondria] | several | - | DLD | -
(No1) | 8.16993e-07 prot_P09622 [extracellular] + pmet_HMR_8437 [mitochondria] => dihydrolipoylprotein [mitochondria] + NAD+ [mitochondria] | several | - | DLD | -
(No1) | 4.83933e-07 prot_P09622 [extracellular] + pmet_HMR_4239 [mitochondria] => CO2 [mitochondria] + glutaryl-CoA [mitochondria] + H+ [mitochondria] + NADH [mitochondria] | several | - | DLD | -
(No1) | 4.83933e-07 prot_P09622 [extracellular] + pmet_HMR_5297 [mitochondria] => CO2 [mitochondria] + H+ [mitochondria] + NADH [mitochondria] + succinyl-CoA [mitochondria] | several | - | DLD | -
(No1) | 4.83933e-07 prot_P09622 [extracellular] + pmet_HMR_3923 [mitochondria] => 5,10-methylene-THF [mitochondria] + CO2 [mitochondria] + H+ [mitochondria] + NADH [mitochondria] + NH3 [mitochondria] | several | - | DLD | -
(reversible) (No1) | 3.08985e-07 prot_P09622 [extracellular] + pmet_HMR_6409_REV [mitochondria] => H+ [mitochondria] + lipoamide [mitochondria] + NADH [mitochondria] | several | - | DLD | -
(reversible) (No1) | 4.83933e-07 prot_P09622 [extracellular] + pmet_HMR_8437_REV [mitochondria] => H+ [mitochondria] + lipoylprotein [mitochondria] + NADH [mitochondria] | several | - | DLD | -
draw_prot_P09669 | 8.78138 prot_pool => prot_P09669 | extracellular | - | COX6C | -
(No10) | pmet_HMR_6914 [mitochondria] + 9.25926e-05 prot_P09669 [extracellular] => 4 ferricytochrome C [mitochondria] + 4 H+ [cytosol] + 2 H2O [mitochondria] | several | - | COX6C | -
draw_prot_P09884 | 165.911 prot_pool => prot_P09884 | extracellular | - | POLA1 | -
(No9) | pmet_HMR_7160 [cytosol] + 0.00677507 prot_P09884 [extracellular] => DNA [cytosol] + PPi [cytosol] | several | - | POLA1 | -
draw_prot_P09917 | 77.9824 prot_pool => prot_P09917 | extracellular | - | ALOX5 | -
draw_prot_P09923 | 56.8117 prot_pool => prot_P09923 | extracellular | - | ALPI | -
(No4) | pmet_HMR_4390 + 2.86074e-07 prot_P09923 => glycerone + Pi | extracellular | - | ALPI | -
(reversible) (No4) | 2.86074e-07 prot_P09923 + pmet_HMR_4390_REV => DHAP + H2O | extracellular | - | ALPI | -
draw_prot_P09960 | 69.2845 prot_pool => prot_P09960 | extracellular | - | LTA4H | -
(No1) | pmet_HMR_1080 [cytosol] + 0.000133547 prot_P09960 [extracellular] => leukotriene B4 [cytosol] | several | - | LTA4H | -
draw_prot_P09972 | 39.4555 prot_pool => prot_P09972 | extracellular | - | ALDOC | -
(No1) | pmet_HMR_4355 [cytosol] + 4.65289e-06 prot_P09972 [extracellular] => sedoheptulose-1,7-bisphosphate [cytosol] | several | - | ALDOC | -
(No1) | 4.65289e-06 prot_P09972 [extracellular] + pmet_HMR_4375 [cytosol] => fructose-1,6-bisphosphate [cytosol] | several | - | ALDOC | -
(No1) | 4.65289e-06 prot_P09972 [extracellular] + pmet_HMR_8762 [cytosol] => DHAP [cytosol] + glyceraldehyde [cytosol] | several | - | ALDOC | -
(No1) | 4.65289e-06 prot_P09972 [extracellular] + pmet_HMR_8773 [cytosol] => DHAP [cytosol] + glycolaldehyde [cytosol] | several | - | ALDOC | -
(reversible) (No1) | 4.65289e-06 prot_P09972 [extracellular] + pmet_HMR_4375_REV [cytosol] => DHAP [cytosol] + GAP [cytosol] | several | - | ALDOC | -
(reversible) (No1) | 4.65289e-06 prot_P09972 [extracellular] + pmet_HMR_8762_REV [cytosol] => D-tagatose-6-phosphate [cytosol] | several | - | ALDOC | -
(reversible) (No1) | 4.65289e-06 prot_P09972 [extracellular] + pmet_HMR_8773_REV [cytosol] => D-xylulose-1-phosphate [cytosol] | several | - | ALDOC | -
draw_prot_P0C869 | 87.9771 prot_pool => prot_P0C869 | extracellular | - | PLA2G4B | -
(No6) | pmet_HMR_0643 [cytosol] + 1.32749e-08 prot_P0C869 [extracellular] => 1-acyl-PE pool [cytosol] + fatty acid-LD-PE pool [cytosol] | several | - | PLA2G4B | -
(No6) | 1.32749e-08 prot_P0C869 [extracellular] + pmet_HMR_7603 [cytosol] => 1-(1-alkenyl)-sn-glycero-3-phosphoethanolamine [cytosol] + fatty acid-LD-TG2 pool [cytosol] | several | - | PLA2G4B | -
(No6) | 1.32749e-08 prot_P0C869 [extracellular] + pmet_HMR_7615 [cytosol] => 1-organyl-2-lyso-sn-glycero-3-phosphocholine [cytosol] + fatty acid-LD-TG2 pool [cytosol] | several | - | PLA2G4B | -
draw_prot_P0DMM9 | 34.1959 prot_pool => prot_P0DMM9 | extracellular | - | SULT1A3 | -
(No4) | pmet_HMR_8534 [cytosol] + 0.00224014 prot_P0DMM9 [extracellular] => 3,5,3-triiodothyronine-4-sulfate [cytosol] + PAP [cytosol] | several | - | SULT1A3 | -
draw_prot_P0DMN0 | 34.1959 prot_pool => prot_P0DMN0 | extracellular | - | SULT1A4 | -
(No3) | pmet_HMR_8534 [cytosol] + 0.00224014 prot_P0DMN0 [extracellular] => 3,5,3-triiodothyronine-4-sulfate [cytosol] + PAP [cytosol] | several | - | SULT1A4 | -
draw_prot_P0DP23 | 16.8374 prot_pool => prot_P0DP23 | extracellular | - | CALM1 | -
(No6) | pmet_HMR_9488 [cytosol] + 1.14548e-05 prot_P0DP23 [extracellular] => [phosphorylase A] [cytosol] + 4 ADP [cytosol] | several | - | CALM1 | -
draw_prot_P10176 | 7.57906 prot_pool => prot_P10176 | extracellular | - | COX8A | -
(No11) | pmet_HMR_6914 [mitochondria] + 9.25926e-05 prot_P10176 [extracellular] => 4 ferricytochrome C [mitochondria] + 4 H+ [cytosol] + 2 H2O [mitochondria] | several | - | COX8A | -
draw_prot_P10253 | 105.323 prot_pool => prot_P10253 | extracellular | - | GAA | -
(No1) | pmet_HMR_3989 + 1.26263e-05 prot_P10253 => 2 glucose | extracellular | - | GAA | -
(No1) | 3.28731e-07 prot_P10253 + pmet_HMR_4303 => fructose + glucose | extracellular | - | GAA | -
draw_prot_P10398 | 67.5849 prot_pool => prot_P10398 | extracellular | - | ARAF | -
(No45) | pmet_HMR_9577 [cytosol] + 1.73611 prot_P10398 [extracellular] => ADP [cytosol] + phosphoprotein [cytosol] | several | - | ARAF | -
draw_prot_P10515 | 68.9962 prot_pool => prot_P10515 | extracellular | - | DLAT | -
(No4) | pmet_HMR_4137 [mitochondria] + 4.29553e-06 prot_P10515 [extracellular] => acetyl-CoA [mitochondria] + CO2 [mitochondria] + H+ [mitochondria] + NADH [mitochondria] | several | - | DLAT | -
draw_prot_P10586 | 212.877 prot_pool => prot_P10586 | extracellular | - | PTPRF | -
(No33) | pmet_HMR_7618 [cytosol] + 1.07666e-06 prot_P10586 [extracellular] => L-tyrosine [cytosol] + Pi [cytosol] | several | - | PTPRF | -
draw_prot_P10599 | 11.7373 prot_pool => prot_P10599 | extracellular | - | TXN | -
(No2) | pmet_HMR_4611 [cytosol] + 0.000957854 prot_P10599 [extracellular] => dATP [cytosol] + H2O [cytosol] + oxidized thioredoxin [cytosol] | several | - | TXN | -